Pathway: ABC transporters - Chlamydia abortus S26/3
KEGG pathway cab02010
Organism: Chlamydia abortus S26/3 (Prokaryotes > Bacteria > Chlamydiota > Chlamydia)
Projected from a reference pathway through KEGG orthologs, so not all of it need apply to this organism.
Class: Environmental Information Processing > Membrane transport

Interactions and regulation (reference wiring, genes placed by orthology)
* Key: -> activation, -| inhibition, => induced expression, =| repressed expression, --- binding, -+- dissociation, ..> indirect effect, -/- lost interaction, ... state change.
* L-Arginine is linked to CAB256 [artJ] (relation type not given)
* Lipoprotein is linked to the complex of lolD + lolC (relation type not given)
* L-Arginine/L-Lysine/L-Histidine is linked to the complex of CAB530 [artQ] + CAB531 [artR] (relation type not given)
* Lipopolysaccharide is linked to the complex of CAB019 [lptB] + CAB734 [lptG] + CAB733 [lptF] (relation type not given)
* D-Methionine is linked to the complex of CAB488 [metN] + CAB489 [metI] + CAB490 [metQ] (relation type not given)
* Oligopeptide is linked to the complex of CAB577 [oppF] + CAB578 [oppD] + CAB576 [oppC] + CAB575 [oppB] + CAB527 [oppA] (relation type not given)
* Phospholipid is linked to the complex of CAB601 [mlaF] + CAB602 [mlaE] + CAB600 [mlaD] (relation type not given)
* Zinc cation is linked to the complex of CAB196 [znuC] + CAB195 [znuB] + CAB197 [znuA] (relation type not given)
* Zinc cation/Manganese/Fe2+ is linked to the complex of CAB424 [troB] + CAB426 [troD] + CAB425 [troC] + CAB423 [troA] (relation type not given)
* Biotin is linked to CAB672 [bioY] (relation type not given)
* Biotin is linked to CAB672 [bioY] (relation type not given)

Genes
* CAB600: putative ABC transporter component [K02067]
* CAB602: putative permease component of ABC transporter [K02066]
* CAB601: putative ABC transporter ATP-binding protein [K02065]
* CAB256: membrane transport protein, solute binding component [K09996]
* CAB530: ABC transporter, membrane permease [K17077]
* CAB531: ABC transporter, ATP-binding component [K23060; EC 7.4.2.1]
* CAB490: putative lipoprotein [K02073]
* CAB489: putative ABC transport integral membrane subunit [K02072]
* CAB488: ABC transporter, ATP-binding component [K02071]
* CAB527: membrane transport protein, solute-binding component [K15580]
* CAB575: putative peptide ABC transport system permease protein [K15581]
* CAB576: putative peptide ABC transport system permease protein [K15582]
* CAB578: putative peptide ATP-binding component of ABC transporter [K15583]
* CAB577: putative peptide ABC transporter [K10823]
* CAB197: putative transport poprotein [K09815]
* CAB195: putative transport protein [K09816]
* CAB196: putative ATP-binding ABC transport protein [K09817; EC 7.2.2.20]
* CAB423: ABC transporter, substrate binding lipoprotein [K11707]
* CAB425: ABC transporter, membrane permease [K11708]
* CAB426: ABC transporter, membrane permease [K11709]
* CAB424: ABC transporter, ATP-binding component [K11710; EC 7.2.2.5]
* CAB672: putative transmembrane protein [K03523]
* lolC (CAB514): lipoprotein releasing system transmembrane protein [K09808]
* lolD (CAB515): lipoprotein releasing system ATP-binding protein [K09810; EC 7.6.2.-]
* CAB733: conserved hypothetical membrane protein [K07091]
* CAB734: conserved hypothetical membrane protein [K11720]
* CAB019: putative ABC transporter ATP-binding protein [K06861; EC 7.5.2.5]
